One subsystem of AGORA2 Salmonella enterica subsp enterica serovar Typhimurium str 4 74, a genome-scale metabolic model of Salmonella enterica subsp enterica serovar Typhimurium str 4 74, version 2.01: 12 reactions and 17 genes.

1. D-Glutamate hydro-lyase (cyclizing)
   D-Glutamate <=> 5-Oxo-D-proline + H2O  (cytosol)
   Genes: AX02_RS18255

2. glutamate racemase, EC 5.1.1.3
   D-Glutamate <=> L-glutamate  (cytosol)
   Genes: 909946.3.4395.peg

3. L-Alanine Transaminase, EC 2.6.1.2
   2-Oxoglutarate + L-alanine <=> L-glutamate + Pyruvate  (cytosol)
   Genes: 909946.3.2477.peg

4. ATP:L-glutamate 1-phosphotransferase
   ATP + L-glutamate + H+ <=> ADP + L-Glutamyl 1-phosphate  (cytosol)
   Genes: WP_000111274.1 or AX02_RS20435

5. Glutamine Synthetase, EC 6.3.1.2
   ATP + L-glutamate + Ammonium => ADP + L-glutamine + H+ + phosphate  (cytosol)
   Genes: 909946.3.4259_18.peg

6. glutaminase, EC 1.4.1.13, 1.4.7.1, 3.5.1.2, 3.5.1.38, 4.3.3.6, 6.3.4.2, 6.3.5.2, 6.3.5.4, 6.3.5.5
   L-glutamine + H2O => L-glutamate + Ammonium  (cytosol)
   Genes: 909946.3.1570.peg

7. Glutamate Decarboxylase, EC 4.1.1.15
   L-glutamate + H+ => 4-Aminobutanoate + CO2  (cytosol)
   Genes: WP_001278579.1 or WP_000978690.1

8. 4-aminobutyrate transaminase, EC 2.6.1.19
   4-Aminobutanoate + 2-Oxoglutarate => L-glutamate + Succinic semialdehyde  (cytosol)
   Genes: AX02_RS18905

9. L-Glutamate:NADP+ oxidoreductase (transaminating), EC 1.4.1.13
   2 L-glutamate + NADP+ <=> 2-Oxoglutarate + L-glutamine + H+ + NADPH  (cytosol)
   Genes: AX02_RS21850 and (AX02_RS18310 or AX02_RS17225 or AX02_RS21855)

10. glutamate synthase (NADH2), EC 1.4.1.13
   2-Oxoglutarate + L-glutamine + H+ + NADH => 2 L-glutamate + NAD+  (cytosol)
   Genes: 909946.3.3575_1.peg or 909946.3.3576_2.peg

11. 1-pyrroline-5-carboxylate dehydrogenase, EC 1.5.1.12
   1-Pyrroline-5-carboxylate + 2 H2O + NAD+ => L-glutamate + H+ + NADH  (cytosol)
   Genes: AX02_RS09585

12. 1-pyrroline-5-carboxylate dehydrogenase, EC 1.5.1.12
   L-Glutamate 5-semialdehyde + H2O + NAD+ => L-glutamate + 2 H+ + NADH  (cytosol)
   Genes: AX02_RS09585

Genes: AX02_RS18905, 909946.3.2477.peg, WP_000111274.1, AX02_RS20435, 909946.3.4259_18.peg, WP_001278579.1, WP_000978690.1, AX02_RS18255, 909946.3.1570.peg, AX02_RS21850, AX02_RS18310, AX02_RS17225, AX02_RS21855, 909946.3.4395.peg, 909946.3.3575_1.peg, 909946.3.3576_2.peg, AX02_RS09585

Subsystem: Glutamate metabolism